Pathway: Biosynthesis of secondary metabolites - Pandoraea apista (part 3 of 3)
KEGG pathway papi01110
Organism: Pandoraea apista (Prokaryotes > Bacteria > Betaproteobacteria > Pandoraea)
Derived from the reference map by orthology, which does not show that the pathway is active here.

Further reactions:
Phosphatidylserine <=> Phosphatidylethanolamine. Phosphatidylserine <=> Phosphatidylethanolamine + CO2 (R02055, EC 4.1.1.65). Catalysed by phosphatidylserine decarboxylase: SG18_22985.
Phosphatidate <=> CDP-diacylglycerol. CTP + Phosphatidate <=> Diphosphate + CDP-diacylglycerol (R01799, EC 2.7.7.41). Catalysed by phosphatidate cytidylyltransferase: SG18_18925.
Phosphatidate <=> 1-Acyl-sn-glycerol 3-phosphate. Phosphatidate + CoA <=> 1-Acyl-sn-glycerol 3-phosphate + Acyl-CoA (R02241, EC 2.3.1.51). Catalysed by 1-acyl-sn-glycerol-3-phosphate acyltransferase: SG18_05290, SG18_05580.
1,2-Diacyl-sn-glycerol <=> Phosphatidate. ATP + 1,2-Diacyl-sn-glycerol <=> ADP + Phosphatidate (R02240, EC 2.7.1.107). Catalysed by diacylglycerol kinase (ATP): SG18_27280.
Phosphatidylcholine <=> (9Z,12Z,15Z)-Octadecatrienoic acid. Phosphatidylcholine + H2O <=> 2-Acyl-sn-glycero-3-phosphocholine + (9Z,12Z,15Z)-Octadecatrienoic acid (R07860, EC 3.1.1.32). Catalysed by cGAMP-activated phospholipase: SG18_04865.
ADP <=> ATP. ATP + NDP <=> ADP + Nucleoside triphosphate (R00331, EC 2.7.4.6). Catalysed by nucleoside-diphosphate kinase: SG18_17345.
L-Ornithine <=> L-Glutamate 5-semialdehyde. L-Ornithine + 2-Oxoglutarate <=> L-Glutamate 5-semialdehyde + L-Glutamate (R00667, EC 2.6.1.13). Catalysed by ornithine--oxo-acid transaminase: rocD (SG18_02690).
L-Glutamate 5-semialdehyde <=> L-Glutamyl 5-phosphate. L-Glutamate 5-semialdehyde + Orthophosphate + NADP+ <=> L-Glutamyl 5-phosphate + NADPH + H+ (R03313, EC 1.2.1.41). Catalysed by glutamate-5-semialdehyde dehydrogenase: SG18_05690.
N-Acetyl-L-glutamate 5-semialdehyde <=> N-Acetyl-L-glutamate 5-phosphate. N-Acetyl-L-glutamate 5-semialdehyde + Orthophosphate + NADP+ <=> N-Acetyl-L-glutamate 5-phosphate + NADPH + H+ (R03443, EC 1.2.1.38). Catalysed by N-acetyl-gamma-glutamyl-phosphate reductase: SG18_13055, SG18_24210.
S-Adenosylmethioninamine + Putrescine <=> Spermidine. S-Adenosylmethioninamine + Putrescine <=> 5'-Methylthioadenosine + Spermidine (R01920, EC 2.5.1.16). Catalysed by spermidine synthase: SG18_25305.
sn-Glycerol 3-phosphate <=> Glycerone phosphate. sn-Glycerol 3-phosphate + NAD+ <=> Glycerone phosphate + NADH + H+ (R00842, EC 1.1.1.94). Catalysed by glycerol-3-phosphate dehydrogenase (NAD(P)+): SG18_11340.
sn-Glycerol 3-phosphate <=> Glycerone phosphate. sn-Glycerol 3-phosphate + NADP+ <=> Glycerone phosphate + NADPH + H+ (R00844, EC 1.1.1.94). Catalysed by glycerol-3-phosphate dehydrogenase (NAD(P)+): SG18_11340.
sn-Glycerol 3-phosphate <=> Glycerone phosphate. sn-Glycerol 3-phosphate + FAD <=> Glycerone phosphate + FADH2 (R00848, EC 1.1.5.3). Catalysed by glycerol-3-phosphate dehydrogenase: SG18_23615.
sn-Glycerol 3-phosphate <=> 1-Acyl-sn-glycerol 3-phosphate. Acyl phosphate + sn-Glycerol 3-phosphate <=> 1-Acyl-sn-glycerol 3-phosphate + Orthophosphate (R12241, EC 2.3.1.275). Catalysed by acyl phosphate:glycerol-3-phosphate acyltransferase: SG18_03540.
D-Ribulose 5-phosphate <=> D-Xylulose 5-phosphate (R01529, EC 5.1.3.1). Catalysed by ribulose-phosphate 3-epimerase: SG18_06235.
2-Polyprenyl-6-methoxyphenol <=> 2-Polyprenyl-6-methoxy-1,4-benzoquinone. 2-Polyprenyl-6-methoxyphenol + Oxygen <=> 2-Polyprenyl-6-methoxy-1,4-benzoquinone + H2O (R08773, EC 1.14.13.-). Catalysed by 2-octaprenyl-6-methoxyphenol hydroxylase: SG18_05640.
2-Polyprenyl-6-methoxy-1,4-benzoquinone <=> 2-Polyprenyl-3-methyl-6-methoxy-1,4-benzoquinone. 2-Polyprenyl-6-methoxy-1,4-benzoquinone + S-Adenosyl-L-methionine <=> 2-Polyprenyl-3-methyl-6-methoxy-1,4-benzoquinone + S-Adenosyl-L-homocysteine (R08774). Catalysed by demethylmenaquinone methyltransferase / 2-methoxy-6-polyprenyl-1,4-benzoquinol methylase: SG18_12905.
2-Polyprenyl-3-methyl-6-methoxy-1,4-benzoquinone <=> 2-Polyprenyl-3-methyl-5-hydroxy-6-methoxy-1,4-benzoquinone. 2-Polyprenyl-3-methyl-6-methoxy-1,4-benzoquinone + Reduced acceptor + Oxygen <=> 2-Polyprenyl-3-methyl-5-hydroxy-6-methoxy-1,4-benzoquinone + Acceptor + H2O (R08775, EC 1.14.13.-). Catalysed by 3-demethoxyubiquinol 3-hydroxylase: SG18_06125.
D-Fructose 1,6-bisphosphate <=> Glycerone phosphate + D-Glyceraldehyde 3-phosphate (R01068, EC 4.1.2.13). Catalysed by fructose-bisphosphate aldolase, class II: SG18_01970.
D-Glyceraldehyde 3-phosphate <=> Glycerone phosphate (R01015, EC 5.3.1.1). Catalysed by triosephosphate isomerase (TIM): SG18_16705.
D-Glyceraldehyde 3-phosphate <=> 3-Phospho-D-glyceroyl phosphate. D-Glyceraldehyde 3-phosphate + Orthophosphate + NAD+ <=> 3-Phospho-D-glyceroyl phosphate + NADH + H+ (R01061, EC 1.2.1.12). Catalysed by glyceraldehyde 3-phosphate dehydrogenase (phosphorylating): gapA (SG18_05730).
D-Glyceraldehyde 3-phosphate + D-Fructose 6-phosphate <=> D-Erythrose 4-phosphate + D-Xylulose 5-phosphate. D-Fructose 6-phosphate + D-Glyceraldehyde 3-phosphate <=> D-Erythrose 4-phosphate + D-Xylulose 5-phosphate (R01067, EC 2.2.1.1). Catalysed by transketolase: SG18_05735.
D-Glyceraldehyde 3-phosphate + Sedoheptulose 7-phosphate <=> D-Xylulose 5-phosphate + D-Ribose 5-phosphate. Sedoheptulose 7-phosphate + D-Glyceraldehyde 3-phosphate <=> D-Ribose 5-phosphate + D-Xylulose 5-phosphate (R01641, EC 2.2.1.1). Catalysed by transketolase: SG18_05735.
D-Ribose 5-phosphate <=> 5-Phospho-alpha-D-ribose 1-diphosphate. ATP + D-Ribose 5-phosphate <=> AMP + 5-Phospho-alpha-D-ribose 1-diphosphate (R01049, EC 2.7.6.1). Catalysed by ribose-phosphate pyrophosphokinase: SG18_11565.
D-Ribose 5-phosphate <=> D-Ribulose 5-phosphate (R01056, EC 5.3.1.6). Catalysed by ribose 5-phosphate isomerase A: SG18_18385.
D-Glyceraldehyde 3-phosphate + Sedoheptulose 7-phosphate <=> D-Erythrose 4-phosphate + D-Fructose 6-phosphate. Sedoheptulose 7-phosphate + D-Glyceraldehyde 3-phosphate <=> D-Erythrose 4-phosphate + D-Fructose 6-phosphate (R08575, EC 2.2.1.2). Catalysed by transaldolase: SG18_18380.
D-Fructose 6-phosphate <=> D-Fructose 1,6-bisphosphate. D-Fructose 1,6-bisphosphate + H2O <=> D-Fructose 6-phosphate + Orthophosphate (R00762, EC 3.1.3.11). Catalysed by fructose-1,6-bisphosphatase I: SG18_00890.
L-2-Aminoadipate <=> 2-Oxoadipate. L-2-Aminoadipate + 2-Oxoglutarate <=> 2-Oxoadipate + L-Glutamate (R01939, EC 2.6.1.39). Catalysed by 2-aminoadipate transaminase: SG18_11870, SG18_16310, SG18_24240.
2-Oxoadipate <=> Glutaryl-CoA. 2-Oxoadipate + CoA + NAD+ <=> Glutaryl-CoA + CO2 + NADH + H+ (R01933, EC 1.2.1.-). Catalysed by dihydrolipoyl dehydrogenase: SG18_17465, SG18_22475; 2-oxoglutarate dehydrogenase E2 component (dihydrolipoamide succinyltransferase): SG18_22480.
Glutaryl-CoA <=> Crotonoyl-CoA. Glutaryl-CoA + Electron-transferring flavoprotein <=> Crotonoyl-CoA + Reduced electron-transferring flavoprotein + CO2 (R02488, EC 1.3.8.6). Catalysed by glutaryl-CoA dehydrogenase: SG18_01795.
Cephalosporin C <=> (7R)-7-(5-Carboxy-5-oxopentanoyl)aminocephalosporinate. Cephalosporin C + H2O + Oxygen <=> (7R)-7-(5-Carboxy-5-oxopentanoyl)aminocephalosporinate + Ammonia + Hydrogen peroxide (R07400, EC 1.4.3.3). Catalysed by D-amino-acid oxidase: SG18_11395.
Indole <=> L-Tryptophan. L-Serine + Indole <=> L-Tryptophan + H2O (R00674, EC 4.2.1.20). Catalysed by tryptophan synthase alpha chain: SG18_16995; tryptophan synthase beta chain: SG18_16985.
Urea <=> Urea-1-carboxylate. ATP + Urea + HCO3- <=> ADP + Orthophosphate + Urea-1-carboxylate (R00774, EC 6.3.4.6). Catalysed by urea/guanidine carboxylase: SG18_19935.
Urea-1-carboxylate <=> CO2. Urea-1-carboxylate + H2O <=> 2 CO2 + 2 Ammonia (R00005, EC 3.5.1.54). Catalysed by allophanate hydrolase: SG18_19930.
L-Arginine <=> Agmatine. L-Arginine <=> Agmatine + CO2 (R00566, EC 4.1.1.19). Catalysed by arginine decarboxylase: SG18_24635.
Agmatine <=> Putrescine. Agmatine + H2O <=> Putrescine + Urea (R01157, EC 3.5.3.11). Catalysed by agmatinase: SG18_12105.
Agmatine <=> N-Carbamoylputrescine. Agmatine + H2O <=> N-Carbamoylputrescine + Ammonia (R01416, EC 3.5.3.12). Catalysed by agmatine deiminase: SG18_09640, SG18_23795.
Prephenate <=> 3-(4-Hydroxyphenyl)pyruvate. Prephenate + NAD+ <=> 3-(4-Hydroxyphenyl)pyruvate + CO2 + NADH + H+ (R01728, EC 1.3.1.12). Catalysed by prephenate dehydrogenase: SG18_15090.
Isocitrate <=> Oxalosuccinate. Isocitrate + NADP+ <=> Oxalosuccinate + NADPH + H+ (R01899, EC 1.1.1.42). Catalysed by isocitrate dehydrogenase: SG18_00590, SG18_03410.
Oxalosuccinate <=> 2-Oxoglutarate. Oxalosuccinate <=> 2-Oxoglutarate + CO2 (R00268, EC 1.1.1.42). Catalysed by isocitrate dehydrogenase: SG18_00590, SG18_03410.
(S)-Malate <=> Oxaloacetate. (S)-Malate + Quinone <=> Oxaloacetate + Hydroquinone (R00361, EC 1.1.5.4). Catalysed by malate dehydrogenase (quinone): SG18_20245.
(S)-Malate <=> Fumarate. (S)-Malate <=> Fumarate + H2O (R01082, EC 4.2.1.2). Catalysed by fumarate hydratase, class I: SG18_13450; fumarate hydratase, class II: SG18_08655, SG18_08755, SG18_25545.
D-Glucose 1-phosphate <=> alpha-D-Glucose 6-phosphate (R00959, EC 5.4.2.2). Catalysed by phosphomannomutase / phosphoglucomutase: SG18_05250.
alpha-D-Glucose 6-phosphate <=> beta-D-Glucose 6-phosphate (R02739, EC 5.3.1.9). Catalysed by glucose-6-phosphate isomerase: SG18_21590.
beta-D-Glucose 6-phosphate <=> D-Glucono-1,5-lactone 6-phosphate. beta-D-Glucose 6-phosphate + NADP+ <=> D-Glucono-1,5-lactone 6-phosphate + NADPH + H+ (R02736, EC 1.1.1.363, 1.1.1.49). Catalysed by glucose-6-phosphate 1-dehydrogenase: SG18_14565.
D-Glucono-1,5-lactone 6-phosphate <=> 6-Phospho-D-gluconate. D-Glucono-1,5-lactone 6-phosphate + H2O <=> 6-Phospho-D-gluconate (R02035, EC 3.1.1.31). Catalysed by 6-phosphogluconolactonase: SG18_14570.
6-Phospho-D-gluconate <=> D-Ribulose 5-phosphate. 6-Phospho-D-gluconate + NADP+ <=> D-Ribulose 5-phosphate + CO2 + NADPH + H+ (R01528, EC 1.1.1.44). Catalysed by 6-phosphogluconate dehydrogenase: SG18_20265.
6-Phospho-D-gluconate <=> D-Ribulose 5-phosphate. 6-Phospho-D-gluconate + NAD+ <=> D-Ribulose 5-phosphate + CO2 + NADH + H+ (R10221, EC 1.1.1.343). Catalysed by 6-phosphogluconate dehydrogenase: SG18_20265.
beta-D-Glucose 6-phosphate <=> D-Glucono-1,5-lactone 6-phosphate. beta-D-Glucose 6-phosphate + NAD+ <=> D-Glucono-1,5-lactone 6-phosphate + NADH + H+ (R10907, EC 1.1.1.363). Catalysed by glucose-6-phosphate 1-dehydrogenase: SG18_14565.
alpha-D-Glucose 6-phosphate <=> beta-D-Fructose 6-phosphate (R02740, EC 5.3.1.9). Catalysed by glucose-6-phosphate isomerase: SG18_21590.
alpha-D-Glucose 6-phosphate <=> D-Fructose 6-phosphate (R13199, EC 5.3.1.9). Catalysed by glucose-6-phosphate isomerase: SG18_21590.
D-Glucose 1-phosphate <=> D-Glucose 6-phosphate (R08639, EC 5.4.2.2). Catalysed by phosphomannomutase / phosphoglucomutase: SG18_05250.
D-Glucose 6-phosphate <=> D-Glucose. ATP + D-Glucose <=> ADP + D-Glucose 6-phosphate (R00299, EC 2.7.1.2). Catalysed by glucokinase: SG18_14575.
D-Gluconic acid <=> 6-Phospho-D-gluconate. ATP + D-Gluconic acid <=> ADP + 6-Phospho-D-gluconate (R01737, EC 2.7.1.12). Catalysed by gluconokinase: SG18_13145.
D-Glucose 6-phosphate <=> D-Fructose 6-phosphate (R00771, EC 5.3.1.9). Catalysed by glucose-6-phosphate isomerase: SG18_21590.
1D-myo-Inositol 3-phosphate <=> myo-Inositol. 1D-myo-Inositol 3-phosphate + H2O <=> myo-Inositol + Orthophosphate (R01187, EC 3.1.3.25). Catalysed by myo-inositol-1(or 4)-monophosphatase: SG18_17090.
alpha,alpha-Trehalose <=> D-Glucose. alpha,alpha-Trehalose + H2O <=> 2 D-Glucose (R00010, EC 3.2.1.28). Catalysed by alpha,alpha-trehalase: treF (SG18_00470).
L-Homoserine <=> O-Succinyl-L-homoserine. Succinyl-CoA + L-Homoserine <=> CoA + O-Succinyl-L-homoserine (R01777, EC 2.3.1.46). Catalysed by homoserine O-acetyltransferase/O-succinyltransferase: metX (SG18_10170).
Succinate <=> Succinyl-CoA. ATP + Succinate + CoA <=> ADP + Orthophosphate + Succinyl-CoA (R00405, EC 6.2.1.5). Catalysed by succinyl-CoA synthetase alpha subunit: SG18_05345; succinyl-CoA synthetase beta subunit: sucC (SG18_05350).
Succinate <=> Fumarate. Quinone + Succinate <=> Hydroquinone + Fumarate (R02164, EC 1.3.5.1). Catalysed by succinate dehydrogenase flavoprotein subunit: SG18_16925; succinate dehydrogenase iron-sulfur subunit: sdhB (SG18_16930); succinate dehydrogenase cytochrome b subunit: SG18_16915; succinate dehydrogenase membrane anchor subunit: SG18_16920.
Succinate <=> Succinyl-CoA. Succinyl-CoA + Acetate <=> Acetyl-CoA + Succinate (R10343, EC 2.8.3.18). Catalysed by succinyl-CoA:acetate CoA-transferase: SG18_23755.
L-Threonine <=> Glycine. L-Threonine <=> Glycine + Acetaldehyde (R00751, EC 4.1.2.48). Catalysed by threonine aldolase: SG18_23955, SG18_26370.
L-Threonine <=> 2-Oxobutanoate. L-Threonine <=> 2-Oxobutanoate + Ammonia (R00996, EC 4.3.1.19). Catalysed by threonine dehydratase: SG18_12860, SG18_22240.
Penicillin <=> 6-Aminopenicillanate. Penicillin + H2O <=> Carboxylate + 6-Aminopenicillanate (R02170, EC 3.5.1.11). Catalysed by penicillin G amidase: SG18_06400, SG18_20305.
Aminofructose 6-phosphate <=> Iminoerythrose 4-phosphate. Aminofructose 6-phosphate + D-Ribose 5-phosphate <=> Iminoerythrose 4-phosphate + Sedoheptulose 7-phosphate (R06590, EC 2.2.1.1). Catalysed by transketolase: SG18_05735.
AMP <=> ADP. ATP + AMP <=> 2 ADP (R00127, EC 2.7.4.3). Catalysed by adenylate kinase: SG18_03475.
IMP <=> 1-(5'-Phosphoribosyl)-5-formamido-4-imidazolecarboxamide. IMP + H2O <=> 1-(5'-Phosphoribosyl)-5-formamido-4-imidazolecarboxamide (R01127, EC 3.5.4.10). Catalysed by phosphoribosylaminoimidazolecarboxamide formyltransferase / IMP cyclohydrolase: purH (SG18_05655).
IMP <=> Xanthosine 5'-phosphate. IMP + NAD+ + H2O <=> Xanthosine 5'-phosphate + NADH + H+ (R01130, EC 1.1.1.205). Catalysed by IMP dehydrogenase: SG18_19020.
Xanthosine 5'-phosphate <=> Xanthine. Xanthosine 5'-phosphate + Diphosphate <=> Xanthine + 5-Phospho-alpha-D-ribose 1-diphosphate (R02142, EC 2.4.2.8). Catalysed by hypoxanthine phosphoribosyltransferase: SG18_05935.
Xanthosine 5'-phosphate <=> Xanthosine. Xanthosine 5'-phosphate + H2O <=> Xanthosine + Orthophosphate (R02719, EC 3.1.3.5). Catalysed by 5'-nucleotidase: SG18_12855; 5'/3'-nucleotidase: SG18_17310.
Xanthosine <=> Xanthine. Xanthosine + Orthophosphate <=> Xanthine + alpha-D-Ribose 1-phosphate (R02297, EC 2.4.2.1). Catalysed by purine/pyrimidine-nucleoside phosphorylase: SG18_03520.
L-Asparagine <=> L-Aspartate. L-Asparagine + H2O <=> L-Aspartate + Ammonia (R00485, EC 3.5.1.1). Catalysed by L-asparaginase: SG18_23780, SG18_26705; L-asparaginase / beta-aspartyl-peptidase: SG18_15255.
Sulfate <=> Adenylyl sulfate. ATP + Sulfate <=> Diphosphate + Adenylyl sulfate (R00529, EC 2.7.7.4). Catalysed by sulfate adenylyltransferase subunit 1: SG18_14930; sulfate adenylyltransferase subunit 2: SG18_14925.
N-Acetylornithine <=> L-Ornithine. N-Acetylornithine + H2O <=> Acetate + L-Ornithine (R00669, EC 3.5.1.16). Catalysed by acetylornithine deacetylase: SG18_20915, SG18_22230.
(S)-Lactate <=> Pyruvate. (S)-Lactate + NAD+ <=> Pyruvate + NADH + H+ (R00703, EC 1.1.1.27). Catalysed by L-lactate dehydrogenase: SG18_19470.
Ethanol <=> Acetaldehyde. Ethanol + NAD+ <=> Acetaldehyde + NADH + H+ (R00754, EC 1.1.1.1). Catalysed by S-(hydroxymethyl)glutathione dehydrogenase / alcohol dehydrogenase: SG18_04550; alcohol dehydrogenase, propanol-preferring: SG18_20155; alcohol dehydrogenase: SG18_06715.
5-Phosphoribosylamine <=> 5-Phospho-alpha-D-ribose 1-diphosphate. 5-Phosphoribosylamine + Diphosphate + L-Glutamate <=> L-Glutamine + 5-Phospho-alpha-D-ribose 1-diphosphate + H2O (R01072, EC 2.4.2.14). Catalysed by amidophosphoribosyltransferase: SG18_17020.
L-Leucine <=> 4-Methyl-2-oxopentanoate. L-Leucine + 2-Oxoglutarate <=> 4-Methyl-2-oxopentanoate + L-Glutamate (R01090, EC 2.6.1.42). Catalysed by branched-chain amino acid aminotransferase: SG18_11895.
Butanoyl-CoA <=> Crotonoyl-CoA. Butanoyl-CoA + NAD+ <=> Crotonoyl-CoA + NADH + H+ (R01171, EC 1.3.1.44). Catalysed by enoyl-[acyl-carrier protein] reductase / trans-2-enoyl-CoA reductase (NAD+): SG18_01690.
Butanoyl-CoA <=> Crotonoyl-CoA. Butanoyl-CoA + FAD <=> FADH2 + Crotonoyl-CoA (R01175, EC 1.3.8.7). Catalysed by acyl-CoA dehydrogenase: SG18_16815.
alpha-D-Glucose <=> beta-D-Glucose (R01602, EC 5.1.3.3). Catalysed by aldose 1-epimerase: SG18_05900.
beta-D-Glucose <=> beta-D-Glucose 6-phosphate. ATP + beta-D-Glucose <=> ADP + beta-D-Glucose 6-phosphate (R01600, EC 2.7.1.2). Catalysed by glucokinase: SG18_14575.
Apo-[acyl-carrier protein] <=> Acyl-carrier protein. CoA + Apo-[acyl-carrier protein] <=> Adenosine 3',5'-bisphosphate + Acyl-carrier protein (R01625, EC 2.7.8.7). Catalysed by holo-[acyl-carrier protein] synthase: SG18_25165.
alpha-D-Glucose <=> alpha-D-Glucose 6-phosphate. ATP + alpha-D-Glucose <=> ADP + alpha-D-Glucose 6-phosphate (R01786, EC 2.7.1.2). Catalysed by glucokinase: SG18_14575.
N-Acetylornithine <=> N-Acetyl-L-glutamate 5-semialdehyde. N-Acetylornithine + 2-Oxoglutarate <=> N-Acetyl-L-glutamate 5-semialdehyde + L-Glutamate (R02283, EC 2.6.1.11). Catalysed by acetylornithine/N-succinyldiaminopimelate aminotransferase: argD (SG18_03210).
Prunasin <=> Mandelonitrile. Prunasin + H2O <=> Mandelonitrile + D-Glucose (R02558, EC 3.2.1.21). Catalysed by beta-glucosidase: SG18_12385.
Prunasin <=> Amygdalin. Prunasin + D-Glucose <=> Amygdalin + H2O (R02985, EC 3.2.1.21). Catalysed by beta-glucosidase: SG18_12385.
(S)-3-Hydroxybutanoyl-CoA <=> Crotonoyl-CoA. (S)-3-Hydroxybutanoyl-CoA <=> Crotonoyl-CoA + H2O (R03026, EC 4.2.1.150, 4.2.1.17). Catalysed by enoyl-CoA hydratase: SG18_06190; short-chain-enoyl-CoA hydratase: SG18_15510.
(S)-2-Methylbutanoyl-CoA <=> 2-Methylbut-2-enoyl-CoA. (S)-2-Methylbutanoyl-CoA + Acceptor <=> 2-Methylbut-2-enoyl-CoA + Reduced acceptor (R03172, EC 1.3.8.7). Catalysed by acyl-CoA dehydrogenase: SG18_16815.
5-Phosphoribosylamine <=> 5'-Phosphoribosylglycinamide. ATP + 5-Phosphoribosylamine + Glycine <=> ADP + Orthophosphate + 5'-Phosphoribosylglycinamide (R04144, EC 6.3.4.13). Catalysed by phosphoribosylamine---glycine ligase: SG18_02830.
5'-Phosphoribosylglycinamide <=> 5'-Phosphoribosyl-N-formylglycinamide. 10-Formyltetrahydrofolate + 5'-Phosphoribosylglycinamide <=> Tetrahydrofolate + 5'-Phosphoribosyl-N-formylglycinamide (R04325, EC 2.1.2.2). Catalysed by phosphoribosylglycinamide formyltransferase 1: SG18_03305.
5'-Phosphoribosyl-N-formylglycinamide <=> 2-(Formamido)-N1-(5'-phosphoribosyl)acetamidine. ATP + 5'-Phosphoribosyl-N-formylglycinamide + L-Glutamine + H2O <=> ADP + Orthophosphate + 2-(Formamido)-N1-(5'-phosphoribosyl)acetamidine + L-Glutamate (R04463, EC 6.3.5.3). Catalysed by phosphoribosylformylglycinamidine synthase: SG18_21575.
2-(Formamido)-N1-(5'-phosphoribosyl)acetamidine <=> Aminoimidazole ribotide. ATP + 2-(Formamido)-N1-(5'-phosphoribosyl)acetamidine <=> ADP + Orthophosphate + Aminoimidazole ribotide (R04208, EC 6.3.3.1). Catalysed by phosphoribosylformylglycinamidine cyclo-ligase: SG18_03625.
Aminoimidazole ribotide <=> 5-Carboxyamino-1-(5-phospho-D-ribosyl)imidazole. ATP + Aminoimidazole ribotide + HCO3- <=> ADP + Orthophosphate + 5-Carboxyamino-1-(5-phospho-D-ribosyl)imidazole (R07404, EC 6.3.4.18). Catalysed by 5-(carboxyamino)imidazole ribonucleotide synthase: SG18_01945.
5-Carboxyamino-1-(5-phospho-D-ribosyl)imidazole <=> 1-(5-Phospho-D-ribosyl)-5-amino-4-imidazolecarboxylate (R07405, EC 5.4.99.18). Catalysed by 5-(carboxyamino)imidazole ribonucleotide mutase: SG18_01950.
1-(5-Phospho-D-ribosyl)-5-amino-4-imidazolecarboxylate <=> 1-(5'-Phosphoribosyl)-5-amino-4-(N-succinocarboxamide)-imidazole. ATP + 1-(5-Phospho-D-ribosyl)-5-amino-4-imidazolecarboxylate + L-Aspartate <=> ADP + Orthophosphate + 1-(5'-Phosphoribosyl)-5-amino-4-(N-succinocarboxamide)-imidazole (R04591, EC 6.3.2.6). Catalysed by phosphoribosylaminoimidazole-succinocarboxamide synthase: SG18_01955.
1-(5'-Phosphoribosyl)-5-amino-4-(N-succinocarboxamide)-imidazole <=> 1-(5'-Phosphoribosyl)-5-amino-4-imidazolecarboxamide. 1-(5'-Phosphoribosyl)-5-amino-4-(N-succinocarboxamide)-imidazole <=> Fumarate + 1-(5'-Phosphoribosyl)-5-amino-4-imidazolecarboxamide (R04559, EC 4.3.2.2). Catalysed by adenylosuccinate lyase: SG18_13325.
1-(5'-Phosphoribosyl)-5-amino-4-imidazolecarboxamide <=> 1-(5'-Phosphoribosyl)-5-formamido-4-imidazolecarboxamide. 10-Formyltetrahydrofolate + 1-(5'-Phosphoribosyl)-5-amino-4-imidazolecarboxamide <=> Tetrahydrofolate + 1-(5'-Phosphoribosyl)-5-formamido-4-imidazolecarboxamide (R04560, EC 2.1.2.3). Catalysed by phosphoribosylaminoimidazolecarboxamide formyltransferase / IMP cyclohydrolase: purH.
5'-Phosphoribosylglycinamide <=> 5'-Phosphoribosyl-N-formylglycinamide. Formate + ATP + 5'-Phosphoribosylglycinamide <=> ADP + Orthophosphate + 5'-Phosphoribosyl-N-formylglycinamide (R06974, EC 6.3.1.21). Catalysed by phosphoribosylglycinamide formyltransferase 2: SG18_17610.
(2S,3S)-3-Hydroxy-2-methylbutanoyl-CoA <=> 2-Methylbut-2-enoyl-CoA. (2S,3S)-3-Hydroxy-2-methylbutanoyl-CoA <=> 2-Methylbut-2-enoyl-CoA + H2O (R04204, EC 4.2.1.17). Catalysed by enoyl-CoA hydratase: SG18_06190.
2-Octaprenyl-6-methoxy-1,4-benzoquinone <=> 2-Octaprenyl-3-methyl-6-methoxy-1,4-benzoquinone. 2-Octaprenyl-6-methoxy-1,4-benzoquinone + S-Adenosyl-L-methionine <=> 2-Octaprenyl-3-methyl-6-methoxy-1,4-benzoquinone + S-Adenosyl-L-homocysteine (R04990). Catalysed by demethylmenaquinone methyltransferase / 2-methoxy-6-polyprenyl-1,4-benzoquinol methylase: SG18_12905.
2-Octaprenyl-3-methyl-5-hydroxy-6-methoxy-1,4-benzoquinone <=> Ubiquinone-8. 2-Octaprenyl-3-methyl-5-hydroxy-6-methoxy-1,4-benzoquinone + S-Adenosyl-L-methionine <=> Ubiquinone-8 + S-Adenosyl-L-homocysteine (R05614, EC 2.1.1.64). Catalysed by 2-polyprenyl-6-hydroxyphenyl methylase / 3-demethylubiquinone-9 3-methyltransferase: SG18_16020.
Diplopterol <=> Squalene. Squalene + H2O <=> Diplopterol (R07323, EC 4.2.1.129). Catalysed by squalene-hopene/tetraprenyl-beta-curcumene cyclase: SG18_24805.
Ethanol <=> Acetaldehyde. Ethanol + Ubiquinone <=> Acetaldehyde + Ubiquinol (R09479, EC 1.1.5.5). Catalysed by alcohol dehydrogenase (quinone), cytochrome c subunit: SG18_15980.
UDP-glucose <=> D-Glucose 1-phosphate. UTP + D-Glucose 1-phosphate <=> Diphosphate + UDP-glucose (R00289, EC 2.7.7.9). Catalysed by UTP--glucose-1-phosphate uridylyltransferase: SG18_23935.
D-Fructose <=> D-Fructose 6-phosphate. ATP + D-Fructose <=> ADP + D-Fructose 6-phosphate (R00760, EC 2.7.1.4). Catalysed by fructokinase: SG18_26195.
UDP-glucose <=> alpha,alpha'-Trehalose 6-phosphate. UDP-glucose + alpha-D-Glucose 6-phosphate <=> UDP + alpha,alpha'-Trehalose 6-phosphate (R02737, EC 2.4.1.15). Catalysed by trehalose 6-phosphate synthase: SG18_21450.
alpha,alpha'-Trehalose 6-phosphate <=> alpha,alpha-Trehalose. alpha,alpha'-Trehalose 6-phosphate + H2O <=> alpha,alpha-Trehalose + Orthophosphate (R02778, EC 3.1.3.12). Catalysed by trehalose 6-phosphate phosphatase: SG18_27080.
Prephytoene diphosphate <=> all-trans-Phytoene + Diphosphate (R07270, EC 2.5.1.32). Catalysed by 15-cis-phytoene synthase: SG18_22175.
Enzyme N6-(dihydrolipoyl)lysine + NAD+ <=> Enzyme N6-(lipoyl)lysine + NADH + H+ (R07618, EC 1.8.1.4). Catalysed by dihydrolipoyl dehydrogenase: SG18_17465, SG18_22475.

Other genes on the map:
SG18_25170: phosphate acyltransferase [K03621; EC 2.3.1.274]

Modules complete in this genome:
Valine/isoleucine biosynthesis, pyruvate => valine / 2-oxobutanoate => isoleucine (M00019)
Shikimate pathway, phosphoenolpyruvate + erythrose-4P => chorismate (M00022)
Tryptophan biosynthesis, chorismate => tryptophan (M00023)
Phenylalanine biosynthesis, chorismate => phenylpyruvate => phenylalanine (M00024)
Histidine biosynthesis, PRPP => histidine (M00026)
Glyoxylate cycle (M00012)
Ubiquinone biosynthesis, prokaryotes, chorismate (+ polyprenyl-PP) => ubiquinol (M00117)
Pantothenate biosynthesis, valine/L-aspartate => pantothenate (M00119)
Threonine biosynthesis, aspartate => homoserine => threonine (M00018)
Leucine biosynthesis, 2-oxoisovalerate => 2-oxoisocaproate (M00432)
dTDP-L-Rha biosynthesis, Glc-1P => dTDP-L-Rha (M00793)

Related pathways:
Glycolysis / Gluconeogenesis; Citrate cycle (TCA cycle); Pentose phosphate pathway; Ascorbate and aldarate metabolism; Ubiquinone and other terpenoid-quinone biosynthesis; Arginine biosynthesis; Purine metabolism; Alanine, aspartate and glutamate metabolism; Glycine, serine and threonine metabolism; Monobactam biosynthesis; Cysteine and methionine metabolism; Valine, leucine and isoleucine degradation; Valine, leucine and isoleucine biosynthesis; Lysine biosynthesis; Penicillin and cephalosporin biosynthesis; Carbapenem biosynthesis; Histidine metabolism; Tryptophan metabolism; Phenylalanine, tyrosine and tryptophan biosynthesis; Novobiocin biosynthesis; Phenazine biosynthesis; Phosphonate and phosphinate metabolism; Cyanoamino acid metabolism; Starch and sucrose metabolism; Streptomycin biosynthesis; Polyketide sugar unit biosynthesis; Acarbose and validamycin biosynthesis; Glycerophospholipid metabolism; alpha-Linolenic acid metabolism; Glyoxylate and dicarboxylate metabolism; Butanoate metabolism; Riboflavin metabolism; Pantothenate and CoA biosynthesis; Porphyrin metabolism; Terpenoid backbone biosynthesis; Carotenoid biosynthesis; Sesquiterpenoid and triterpenoid biosynthesis; Biosynthesis of various alkaloids; Biosynthesis of various antibiotics; Biosynthesis of various plant secondary metabolites
